Subdoligranulum variabile DSM 15176 (cgj-tang/MAMBO_MCMC_run): Valine, leucine, and isoleucine metabolism
Organism: Subdoligranulum variabile DSM 15176
20 reactions and 30 genes.
The model file names no subsystems; reactions are grouped by the subsystem or pathway that their identifiers have in BiGG, VMH, KEGG or MetaCyc, so a group may be only a fragment of its pathway.

- 2 isobutyryl-CoA(4-) + O2 -> 2 2-Methylprop-2-enoyl-CoA + 2 H2O in the cytosol. acyl-CoA dehydrogenase (Isobutiryl-CoA) (EC 1.3.8.1), encoded by 0000000.0.peg.2494 [g78] or 0000000.0.peg.3230 [g79].
- (R)-2,3-Dihydroxy-3-methylbutanoate -> 3-methyl-2-oxobutanoate + H2O in the cytosol. dihydroxy-acid dehydratase (2,3-dihydroxy-3-methylbutanoate) (EC 4.2.1.9), encoded by 411471.5.peg.2094 [g371] or 411471.5.peg.2398 [g372] or 411471.5.peg.3133 [g373] or 411471.5.peg.5346 [g374].
- 3-Carboxy-3-hydroxy-4-methylpentanoate + CoA + H+ <-> 3-methyl-2-oxobutanoate + Acetyl-CoA + H2O in the cytosol. 3-methyl-2-oxobutanoate synthase (EC 2.3.3.13, 4.1.3.12), encoded by 411471.5.peg.1240 [g9] or 411471.5.peg.4313 [g10].
- 2-Oxoglutarate + L-valine <-> 3-methyl-2-oxobutanoate + L-glutamate(1-) in the cytosol. valine transaminase (EC 2.6.1.42), encoded by 411471.5.peg.1813 [g667] or 411471.5.peg.4893 [g668].
- 2-Oxoglutarate + L-isoleucine <-> 3-methyl-2-oxopentanoate + L-glutamate(1-) in the cytosol. isoleucine transaminase (EC 2.6.1.42), encoded by 411471.5.peg.1813 [g667] or 411471.5.peg.4893 [g668].
- 2-Oxoglutarate + L-leucine <-> 4-methyl-2-oxopentanoate + L-glutamate(1-) in the cytosol. leucine transaminase (EC 2.6.1.6), encoded by 411471.5.peg.1813 [g667] or 411471.5.peg.4893 [g668].
- 3-Carboxy-2-hydroxy-4-methylpentanoate + NAD+ <-> 3-Carboxy-4-methyl-2-oxopentanoate + H+ + NADH in the cytosol. 3-isopropylmalate dehydrogenase (EC 1.1.1.85), encoded by 411471.5.peg.1237 [g687] or 411471.5.peg.4310 [g688].
- 3-Carboxy-4-methyl-2-oxopentanoate + H+ -> 4-methyl-2-oxopentanoate + CO2 in the cytosol. 2-Oxo-4-methyl-3-carboxypentanoate decarboxylation (EC 1.1.1.85), no gene assigned.
- 3-Carboxy-2-hydroxy-4-methylpentanoate <-> 2-Isopropylmaleate + H2O in the cytosol. 3-isopropylmalate dehydratase (EC 4.2.1.33), encoded by (411471.5.peg.1238 [g689] and 411471.5.peg.1239 [g690]) or (411471.5.peg.4311 [g691] and 411471.5.peg.4312 [g692]).
- 2-Isopropylmaleate + H2O <-> 3-Carboxy-3-hydroxy-4-methylpentanoate in the cytosol. 2-isopropylmalate hydratase (EC 4.2.1.33), encoded by (0000000.0.peg.1238 [g693] and 0000000.0.peg.1239 [g694]) or (0000000.0.peg.4311 [g695] and 0000000.0.peg.4312 [g696]).
- (R)-2,3-Dihydroxy-3-methylbutanoate + NADP+ <-> (S)-2-Acetolactate + H+ + NADPH in the cytosol. ketol-acid reductoisomerase (2,3-dihydroxy-3-methylbutanoate) (EC 1.1.1.86), encoded by 411471.5.peg.2397 [g697] or 411471.5.peg.3132 [g698].
- (S)-2-Acetolactate <-> 2-Oxo-3-hydroxyisovalerate in the cytosol. (S)-2-Acetolactate isomerase (EC 5.4.99.3, 1.1.1.86), encoded by 0000000.0.peg.2397 [g1] or 0000000.0.peg.3132 [g2].
- (R)-2,3-Dihydroxy-3-methylbutanoate + NADP+ <-> 2-Oxo-3-hydroxyisovalerate + H+ + NADPH in the cytosol. ketol-acid reductoisomerase (2,3-dihydroxy-3-methylbutanoate) (EC 1.1.1.86), encoded by 411471.5.peg.2397 [g697] or 411471.5.peg.3132 [g698].
- L-threonine -> 2-Oxobutanoate + Ammonium in the cytosol. L-threonine deaminase (EC 4.3.1.19), encoded by 411471.5.peg.2393 [g1053] or 411471.5.peg.3128 [g1054].
- 2-Oxobutanoate + Hydroxy ethyl Thiamin diphosphate <-> (S)-2-Aceto-2-hydroxybutanoate + Thiamine diphosphate in the cytosol. (S)-2-Aceto-2-hydroxybutanoate pyruvate-lyase (carboxylating) (EC 2.2.1.6), encoded by (411471.5.peg.2395 [g68] and 411471.5.peg.2396 [g69]) or (411471.5.peg.3130 [g70] and 411471.5.peg.3131 [g71]).
- (S)-2-Aceto-2-hydroxybutanoate <-> (R)-3-Hydroxy-3-methyl-2-oxopentanoate in the cytosol. (S)-2-Aceto-2-hydroxybutanoate isomerase (EC 1.1.1.86, 5.4.99.3), encoded by 0000000.0.peg.2397 [g1] or 0000000.0.peg.3132 [g2].
- (R)-2,3-Dihydroxy-3-methylpentanoate + NADP+ <-> (R)-3-Hydroxy-3-methyl-2-oxopentanoate + H+ + NADPH in the cytosol. (R)-2,3-Dihydroxy-3-methylpentanoate:NADP+ oxidoreductase (EC 1.1.1.86), encoded by 0000000.0.peg.2397 [g1] or 0000000.0.peg.3132 [g2].
- (S)-2-Aceto-2-hydroxybutanoate + H+ + NADPH <-> (R)-2,3-Dihydroxy-3-methylpentanoate + NADP+ in the cytosol. ketol-acid reductoisomerase (2-Acetolactate) (EC 1.1.1.86), encoded by 411471.5.peg.2397 [g697] or 411471.5.peg.3132 [g698].
- (R)-2,3-Dihydroxy-3-methylpentanoate -> 3-methyl-2-oxopentanoate + H2O in the cytosol. Dihydroxy-acid dehydratase (2,3-dihydroxy-3-methylpentanoate) (EC 4.2.1.9), encoded by 411471.5.peg.2094 [g371] or 411471.5.peg.2398 [g372] or 411471.5.peg.3133 [g373] or 411471.5.peg.5346 [g374].
- S-Acetyldihydrolipoamide + Thiamine diphosphate -> Hydroxy ethyl Thiamin diphosphate + lipoamide in the cytosol. Lipoamide synthase (EC 1.2.4.1), no gene assigned.

Genes: 0000000.0.peg.2397, 0000000.0.peg.3132, 411471.5.peg.1240, 411471.5.peg.4313, 411471.5.peg.2395, 411471.5.peg.2396, 411471.5.peg.3130, 411471.5.peg.3131, 0000000.0.peg.2494, 0000000.0.peg.3230, 411471.5.peg.2094, 411471.5.peg.2398, 411471.5.peg.3133, 411471.5.peg.5346, 411471.5.peg.1813, 411471.5.peg.4893, 411471.5.peg.1237, 411471.5.peg.4310, 411471.5.peg.1238, 411471.5.peg.1239, 411471.5.peg.4311, 411471.5.peg.4312, 0000000.0.peg.1238, 0000000.0.peg.1239, 0000000.0.peg.4311, 0000000.0.peg.4312, 411471.5.peg.2397, 411471.5.peg.3132, 411471.5.peg.2393, 411471.5.peg.3128